A KEGG organism pathway
Organism: Rissa tridactyla (black-legged kittiwake) (Eukaryotes > Animals > Birds > other Neoaves) (part 1 of 2)
Derived from the reference map by orthology, which does not show that the pathway is active here.

Reaction sequence 1
(1) Glycine <=> 5-Aminolevulinate. Succinyl-CoA + Glycine <=> 5-Aminolevulinate + CoA + CO2 (R00830, EC 2.3.1.37). Catalysed by 5-aminolevulinate synthase: ALAS1 (128915749).
(2) 5-Aminolevulinate <=> Porphobilinogen. 2 5-Aminolevulinate <=> Porphobilinogen + 2 H2O (R00036, EC 4.2.1.24). Catalysed by porphobilinogen synthase: ALAD (128917468).
(3) Porphobilinogen <=> Hydroxymethylbilane. 4 Porphobilinogen + H2O <=> Hydroxymethylbilane + 4 Ammonia (R00084, EC 2.5.1.61). Catalysed by hydroxymethylbilane synthase: HMBS (128918603).
(4) Hydroxymethylbilane <=> Uroporphyrinogen III. Hydroxymethylbilane <=> Uroporphyrinogen III + H2O (R03165, EC 4.2.1.75). Catalysed by uroporphyrinogen-III synthase: UROS (128911953).
(5) Uroporphyrinogen III <=> Coproporphyrinogen III. Uroporphyrinogen III <=> Coproporphyrinogen III + 4 CO2 (R03197, EC 4.1.1.37). Catalysed by uroporphyrinogen decarboxylase: UROD (128913418).
(6) Coproporphyrinogen III <=> Protoporphyrinogen IX. Coproporphyrinogen III + Oxygen <=> Protoporphyrinogen IX + 2 CO2 + 2 H2O (R03220, EC 1.3.3.3). Catalysed by coproporphyrinogen III oxidase: CPOX (128912675).
(7) Protoporphyrinogen IX <=> Protoporphyrin. Protoporphyrinogen IX + 3 Oxygen <=> Protoporphyrin + 3 Hydrogen peroxide (R03222, EC 1.3.3.4). Catalysed by protoporphyrinogen/coproporphyrinogen III oxidase: PPOX (128901023).
(8) Protoporphyrin <=> Heme. Protoporphyrin + Fe2+ <=> Heme + 2 H+ (R00310, EC 4.98.1.1). Catalysed by protoporphyrin/coproporphyrin ferrochelatase: 128901938, 128902247.

Reaction sequence 2
(1) Acetyl-CoA <=> Acetoacetyl-CoA. 2 Acetyl-CoA <=> CoA + Acetoacetyl-CoA (R00238, EC 2.3.1.16, 2.3.1.9). Catalysed by acetyl-CoA C-acetyltransferase: ACAT2 (128907066), ACAT1 (128907187); acetyl-CoA acyltransferase 2: 128902111, 128902953; acetyl-CoA acyltransferase: HADHB (128906714); acetyl-CoA acyltransferase 1: ACAA1 (128905634).
(2) Acetoacetyl-CoA + Acetyl-CoA <=> (S)-3-Hydroxy-3-methylglutaryl-CoA. (S)-3-Hydroxy-3-methylglutaryl-CoA + CoA <=> Acetyl-CoA + H2O + Acetoacetyl-CoA (R01978, EC 2.3.3.10). Catalysed by hydroxymethylglutaryl-CoA synthase: 128902127, HMGCS1 (128902361), HMGCS2 (128913841).
(3) (S)-3-Hydroxy-3-methylglutaryl-CoA <=> (R)-Mevalonate. (R)-Mevalonate + CoA + 2 NADP+ <=> (S)-3-Hydroxy-3-methylglutaryl-CoA + 2 NADPH + 2 H+ (R02082, EC 1.1.1.34). Catalysed by hydroxymethylglutaryl-CoA reductase (NADPH): 128901989, HMGCR (128902471).
(4) (R)-Mevalonate <=> (R)-5-Phosphomevalonate. ATP + (R)-Mevalonate <=> ADP + (R)-5-Phosphomevalonate (R02245, EC 2.7.1.36). Catalysed by mevalonate kinase: MVK (128917193).
(5) (R)-5-Phosphomevalonate <=> (R)-5-Diphosphomevalonate. ATP + (R)-5-Phosphomevalonate <=> ADP + (R)-5-Diphosphomevalonate (R03245, EC 2.7.4.2). Catalysed by phosphomevalonate kinase: PMVK (128900881).
(6) (R)-5-Diphosphomevalonate <=> Isopentenyl diphosphate. ATP + (R)-5-Diphosphomevalonate <=> ADP + Orthophosphate + Isopentenyl diphosphate + CO2 (R01121, EC 4.1.1.33). Catalysed by diphosphomevalonate decarboxylase: MVD (128909511).
(7) Isopentenyl diphosphate <=> Dimethylallyl diphosphate (R01123, EC 5.3.3.2). Catalysed by isopentenyl-diphosphate Delta-isomerase: IDI1 (128904919).

Reaction sequence 3
(1) Dimethylallyl diphosphate + Isopentenyl diphosphate <=> Geranyl diphosphate. Dimethylallyl diphosphate + Isopentenyl diphosphate <=> Diphosphate + Geranyl diphosphate (R01658, EC 2.5.1.1). Catalysed by farnesyl diphosphate synthase: FDPS (128901123); geranylgeranyl diphosphate synthase, type III: GGPS1 (128907333).
(2) Geranyl diphosphate + Isopentenyl diphosphate <=> trans,trans-Farnesyl diphosphate. Geranyl diphosphate + Isopentenyl diphosphate <=> Diphosphate + trans,trans-Farnesyl diphosphate (R02003, EC 2.5.1.10). Catalysed by farnesyl diphosphate synthase: FDPS; geranylgeranyl diphosphate synthase, type III: GGPS1.
(3) trans,trans-Farnesyl diphosphate + Isopentenyl diphosphate <=> Geranylgeranyl diphosphate. trans,trans-Farnesyl diphosphate + Isopentenyl diphosphate <=> Diphosphate + Geranylgeranyl diphosphate (R02061, EC 2.5.1.29). Catalysed by geranylgeranyl diphosphate synthase, type III: GGPS1.

Reaction sequence 4 (genes listed for only part of it)
(1) trans,trans-Farnesyl diphosphate <=> Presqualene diphosphate. 2 trans,trans-Farnesyl diphosphate <=> Diphosphate + Presqualene diphosphate (R00702, EC 2.5.1.21). Catalysed by farnesyl-diphosphate farnesyltransferase: FDFT1 (128906511).
(2) Presqualene diphosphate <=> Squalene. Presqualene diphosphate + NADPH + H+ <=> Diphosphate + Squalene + NADP+ (R02872, EC 2.5.1.21). Catalysed by farnesyl-diphosphate farnesyltransferase: FDFT1.
(3) Squalene <=> (S)-2,3-Epoxysqualene. Squalene + Oxygen + [Reduced NADPH---hemoprotein reductase] <=> (S)-2,3-Epoxysqualene + [Oxidized NADPH---hemoprotein reductase] + H2O (R02874, EC 1.14.14.17). Catalysed by squalene monooxygenase: SQLE (128906291).
(4) (S)-2,3-Epoxysqualene <=> Lanosterol (R03199, EC 5.4.99.7). Catalysed by lanosterol synthase: LSS (128913050).
(5) Lanosterol <=> 4,4-Dimethyl-5alpha-cholesta-8,14,24-trien-3beta-ol. Lanosterol + 3 [Reduced NADPH---hemoprotein reductase] + 3 Oxygen <=> 4,4-Dimethyl-5alpha-cholesta-8,14,24-trien-3beta-ol + Formate + 3 [Oxidized NADPH---hemoprotein reductase] + 4 H2O (R05640, EC 1.14.14.154). Catalysed by sterol 14alpha-demethylase: 128904732.
(6) 4,4-Dimethyl-5alpha-cholesta-8,14,24-trien-3beta-ol <=> 14-Demethyllanosterol. 14-Demethyllanosterol + NADP+ <=> 4,4-Dimethyl-5alpha-cholesta-8,14,24-trien-3beta-ol + NADPH + H+ (R05639, EC 1.3.1.70). Catalysed by Delta14-sterol reductase (lamin-B receptor): LBR (128906937).
(7) 14-Demethyllanosterol <=> 4alpha-Methylzymosterol-4-carboxylate. 14-Demethyllanosterol + 6 Ferrocytochrome b5 + 3 Oxygen + 6 H+ <=> 4alpha-Methylzymosterol-4-carboxylate + 6 Ferricytochrome b5 + 4 H2O (R07509, EC 1.14.18.9). Catalysed by methylsterol monooxygenase: MSMO1 (128910489).
(8) 4alpha-Methylzymosterol-4-carboxylate <=> 3-Keto-4-methylzymosterol. 4alpha-Methylzymosterol-4-carboxylate + NADP+ <=> 3-Keto-4-methylzymosterol + NADPH + H+ + CO2 (R07494, EC 1.1.1.170). Catalysed by sterol-4alpha-carboxylate 3-dehydrogenase (decarboxylating): NSDHL (128914871).
(9) 3-Keto-4-methylzymosterol <=> 4alpha-Methylzymosterol. 3-Keto-4-methylzymosterol + NADPH + H+ <=> 4alpha-Methylzymosterol + NADP+ (R07495, EC 1.1.1.270). Catalysed by 17beta-estradiol 17-dehydrogenase / 3beta-hydroxysteroid 3-dehydrogenase: HSD17B7 (128914298).
(10) 4alpha-Methylzymosterol <=> 4alpha-Carboxy-5alpha-cholesta-8,24-dien-3beta-ol. 4alpha-Methylzymosterol + 6 Ferrocytochrome b5 + 3 Oxygen + 6 H+ <=> 4alpha-Carboxy-5alpha-cholesta-8,24-dien-3beta-ol + 6 Ferricytochrome b5 + 4 H2O (R12403, EC 1.14.18.9). Catalysed by methylsterol monooxygenase: MSMO1.
(11) 4alpha-Carboxy-5alpha-cholesta-8,24-dien-3beta-ol <=> Zymosterone. 4alpha-Carboxy-5alpha-cholesta-8,24-dien-3beta-ol + NADP+ <=> Zymosterone + NADPH + H+ + CO2 (R12404, EC 1.1.1.170). Catalysed by sterol-4alpha-carboxylate 3-dehydrogenase (decarboxylating): NSDHL.
(12) Zymosterone <=> Zymosterol. Zymosterone + NADPH + H+ <=> Zymosterol + NADP+ (R12405, EC 1.1.1.270). Catalysed by 17beta-estradiol 17-dehydrogenase / 3beta-hydroxysteroid 3-dehydrogenase: HSD17B7.
(13) Zymosterol <=> Fecosterol. Reaction R04427. No gene is listed for this step.
(14) Fecosterol => Episterol. Reaction R07497. No gene is listed for this step.
(15) Episterol <=> 5-Dehydroepisterol. Episterol + 2 Ferrocytochrome b5 + Oxygen + 2 H+ <=> 5-Dehydroepisterol + 2 Ferricytochrome b5 + 2 H2O (R07491, EC 1.14.19.20). Catalysed by Delta7-sterol 5-desaturase: SC5D (128918629).
(16) 5-Dehydroepisterol <=> Ergosta-5,7,22,24(28)-tetraen-3beta-ol. Reaction R07506. No gene is listed for this step.
(17) Ergosta-5,7,22,24(28)-tetraen-3beta-ol <=> Ergosterol. Reaction R05641. No gene is listed for this step.
(18) Ergosterol => Vitamin D2. Ergosterol + hn <=> Vitamin D2 (R03677). Non-enzymatic.

Reaction sequence 5 (genes listed for only part of it)
(1) D-Ribulose 1,5-bisphosphate <=> 2-Phosphoglycolate + 3-Phospho-D-glycerate. Reaction R03140. No gene is listed for this step.
(2) 2-Phosphoglycolate <=> Glycolate. 2-Phosphoglycolate + H2O <=> Glycolate + Orthophosphate (R01334, EC 3.1.3.18). Catalysed by phosphoglycolate phosphatase: PGP (128914212).
(3) Glycolate + Oxygen <=> Glyoxylate + Hydrogen peroxide (R00475, EC 1.1.3.15). Catalysed by (S)-2-hydroxy-acid oxidase: HAO2 (128904123), HAO1 (128907139).
(4) Hydrogen peroxide <=> Oxygen. 2 Hydrogen peroxide <=> Oxygen + 2 H2O (R00009, EC 1.11.1.6). Catalysed by catalase: CAT (128909668).
(5) From the product of step 3: Glyoxylate + L-Glutamate <=> 2-Oxoglutarate + Glycine. Glycine + 2-Oxoglutarate <=> Glyoxylate + L-Glutamate (R00372, EC 2.6.1.44). Catalysed by alanine-glyoxylate transaminase / (R)-3-amino-2-methylpropionate-pyruvate transaminase: AGXT2 (128902489); alanine-glyoxylate transaminase / serine-glyoxylate transaminase / serine-pyruvate transaminase: AGXT (128911317).
Alternative to step 5: Glyoxylate => Glycine. L-Alanine + Glyoxylate <=> Pyruvate + Glycine (R00369, EC 2.6.1.44). Catalysed by alanine-glyoxylate transaminase / (R)-3-amino-2-methylpropionate-pyruvate transaminase: AGXT2; alanine-glyoxylate transaminase / serine-glyoxylate transaminase / serine-pyruvate transaminase: AGXT.
(6) Glycine <=> L-Serine. 5,10-Methylenetetrahydrofolate + Glycine + H2O <=> Tetrahydrofolate + L-Serine (R00945, EC 2.1.2.1). Catalysed by glycine hydroxymethyltransferase: SHMT2 (128901328), SHMT1 (128913609).
(7) L-Serine + Glyoxylate <=> Hydroxypyruvate + Glycine (R00588, EC 2.6.1.45). Catalysed by alanine-glyoxylate transaminase / serine-glyoxylate transaminase / serine-pyruvate transaminase: AGXT.
(8) Hydroxypyruvate <=> D-Glycerate. D-Glycerate + NAD+ <=> Hydroxypyruvate + NADH + H+ (R01388, EC 1.1.1.81). Catalysed by glyoxylate/hydroxypyruvate reductase: GRHPR (128903040). Alternatively: D-Glycerate + NADP+ <=> Hydroxypyruvate + NADPH + H+ (R01392, EC 1.1.1.79, 1.1.1.81). Catalysed by glyoxylate/hydroxypyruvate reductase: GRHPR.
(9) D-Glycerate <=> 3-Phospho-D-glycerate. Reaction R01514. No gene is listed for this step.
(10) From the product of step 7: Glycine <=> Ammonia. Glycine + Tetrahydrofolate + NAD+ <=> 5,10-Methylenetetrahydrofolate + Ammonia + CO2 + NADH + H+ (R01221, EC 1.4.1.27). Catalysed by glycine cleavage system P protein (glycine dehydrogenase): GLDC (128902503); dihydrolipoyl dehydrogenase: DLD (128910468); glycine cleavage system T protein (aminomethyltransferase): AMT (128915463); glycine cleavage system H protein: GCSH (128908321).

Reaction sequence 6 (genes listed for only part of it)
(1) Ammonia <=> L-Glutamine. ATP + L-Glutamate + Ammonia <=> ADP + Orthophosphate + L-Glutamine (R00253, EC 6.3.1.2). Catalysed by glutamine synthetase: GLUL (128913780), 128917699.
(2) L-Glutamine <=> Carbamoyl phosphate. 2 ATP + L-Glutamine + HCO3- + H2O <=> 2 ADP + Orthophosphate + L-Glutamate + Carbamoyl phosphate (R00575, EC 6.3.5.5). Catalysed by carbamoyl-phosphate synthase / aspartate carbamoyltransferase / dihydroorotase: CAD (128907546).
(3) Carbamoyl phosphate <=> L-Citrulline. Carbamoyl phosphate + L-Ornithine <=> Orthophosphate + L-Citrulline (R01398, EC 2.1.3.3). Catalysed by ornithine carbamoyltransferase: OTC (128902283).
(4) L-Citrulline <=> N-(L-Arginino)succinate. ATP + L-Citrulline + L-Aspartate <=> AMP + Diphosphate + N-(L-Arginino)succinate (R01954, EC 6.3.4.5). Catalysed by argininosuccinate synthase: ASS1 (128917692).
(5) N-(L-Arginino)succinate <=> L-Arginine. N-(L-Arginino)succinate <=> Fumarate + L-Arginine (R01086, EC 4.3.2.1). Catalysed by argininosuccinate lyase: 128912357, 128912359.
(6) L-Arginine <=> CO2 + Ammonia. Reaction R13308. No gene is listed for this step.

Reaction sequence 7 (genes listed for only part of it)
(1) Acetyl-CoA + Oxaloacetate <=> Citrate. Citrate + CoA <=> Acetyl-CoA + H2O + Oxaloacetate (R00351, EC 2.3.3.1). Catalysed by citrate synthase: CS (128903209).
(2) Citrate <=> cis-Aconitate. Citrate <=> cis-Aconitate + H2O (R01325, EC 4.2.1.3). Catalysed by aconitate hydratase: ACO1 (128902315), ACO2 (128906859).
(3) cis-Aconitate <=> Isocitrate. Isocitrate <=> cis-Aconitate + H2O (R01900, EC 4.2.1.3). Catalysed by aconitate hydratase: ACO1, ACO2.
(4) Isocitrate <=> Glyoxylate. Reaction R00479. No gene is listed for this step.
(5) Acetyl-CoA + Glyoxylate => (S)-Malate. Reaction R00472 or R00473 then R10612. No gene is listed for this step.
(6) (S)-Malate <=> Oxaloacetate. (S)-Malate + NAD+ <=> Oxaloacetate + NADH + H+ (R00342, EC 1.1.1.37). Catalysed by malate dehydrogenase: MDH1 (128906708); malate dehydrogenase: MDH2 (128912881).

Further reactions
Obtusifoliol <=> 4alpha-Methyl-5alpha-ergosta-8,14,24(28)-trien-3beta-ol. Obtusifoliol + 3 [Reduced NADPH---hemoprotein reductase] + 3 Oxygen <=> 4alpha-Methyl-5alpha-ergosta-8,14,24(28)-trien-3beta-ol + Formate + 3 [Oxidized NADPH---hemoprotein reductase] + 4 H2O (R05731, EC 1.14.14.154). Catalysed by sterol 14alpha-demethylase: 128904732.
Delta7-Avenasterol <=> 5-Dehydroavenasterol. Delta7-Avenasterol + 2 Ferrocytochrome b5 + Oxygen + 2 H+ <=> 5-Dehydroavenasterol + 2 Ferricytochrome b5 + 2 H2O (R07486, EC 1.14.19.20). Catalysed by Delta7-sterol 5-desaturase: SC5D.
5-Dehydroavenasterol <=> Isofucosterol (R07487, EC 1.3.1.21). Catalysed by 7-dehydrocholesterol reductase: DHCR7 (128909493).
Isofucosterol <=> beta-Sitosterol. Isofucosterol + NADPH + H+ <=> beta-Sitosterol + NADP+ (R07488, EC 1.3.1.-). Catalysed by Delta24-sterol reductase: DHCR24 (128914163).
5-Dehydroepisterol <=> 24-Methylenecholesterol (R07492, EC 1.3.1.21). Catalysed by 7-dehydrocholesterol reductase: DHCR7.
24-Methylenecholesterol <=> Campesterol. 24-Methylenecholesterol + NADPH + H+ <=> Campesterol + NADP+ (R07493, EC 1.3.1.-). Catalysed by Delta24-sterol reductase: DHCR24.
OPC8-CoA <=> trans-2-Enoyl-OPC8-CoA. OPC8-CoA + FAD <=> trans-2-Enoyl-OPC8-CoA + FADH2 (R07888, EC 1.3.3.6). Catalysed by acyl-CoA oxidase: ACOX3 (128910030), ACOX1 (128917791).
3-Oxo-OPC8-CoA <=> OPC6-CoA. OPC6-CoA + Acetyl-CoA <=> CoA + 3-Oxo-OPC8-CoA (R07891, EC 2.3.1.16). Catalysed by acetyl-CoA acyltransferase 1: ACAA1.
OPC6-CoA <=> trans-2-Enoyl-OPC6-CoA. OPC6-CoA + FAD <=> trans-2-Enoyl-OPC6-CoA + FADH2 (R07892, EC 1.3.3.6). Catalysed by acyl-CoA oxidase: ACOX3, ACOX1.
3-Oxo-OPC6-CoA <=> OPC4-CoA. OPC4-CoA + Acetyl-CoA <=> CoA + 3-Oxo-OPC6-CoA (R07895, EC 2.3.1.16). Catalysed by acetyl-CoA acyltransferase 1: ACAA1.
OPC4-CoA <=> trans-2-Enoyl-OPC4-CoA. OPC4-CoA + FAD <=> trans-2-Enoyl-OPC4-CoA + FADH2 (R07896, EC 1.3.3.6). Catalysed by acyl-CoA oxidase: ACOX3, ACOX1.
3-Oxo-OPC4-CoA <=> (+)-7-Isojasmonic acid CoA. (+)-7-Isojasmonic acid CoA + Acetyl-CoA <=> CoA + 3-Oxo-OPC4-CoA (R07899, EC 2.3.1.16). Catalysed by acetyl-CoA acyltransferase 1: ACAA1.
3-Methyl-2-oxobutanoic acid <=> L-Valine. L-Valine + 2-Oxoglutarate <=> 3-Methyl-2-oxobutanoic acid + L-Glutamate (R01214, EC 2.6.1.42). Catalysed by branched-chain amino acid aminotransferase: 128903231, BCAT1 (128916559).
(S)-3-Methyl-2-oxopentanoic acid <=> L-Isoleucine. L-Isoleucine + 2-Oxoglutarate <=> (S)-3-Methyl-2-oxopentanoic acid + L-Glutamate (R02199, EC 2.6.1.42). Catalysed by branched-chain amino acid aminotransferase: 128903231, BCAT1.
L-Glutamate <=> L-Glutamyl-tRNA(Glu). tRNA(Glu) + L-Glutamate + ATP <=> L-Glutamyl-tRNA(Glu) + Diphosphate + AMP (R05578, EC 6.1.1.17). Catalysed by glutamyl-tRNA synthetase: EARS2 (128914260); bifunctional glutamyl/prolyl-tRNA synthetase: EPRS1 (128907038).
alpha-D-Sedoheptulopyranose 7-phosphate <=> 2-epi-5-epi-Valiolone. alpha-D-Sedoheptulopyranose 7-phosphate <=> 2-epi-5-epi-Valiolone + Orthophosphate (R10937, EC 4.2.3.152). Catalysed by 2-epi-5-epi-valiolone synthase: 128915710.
Riboflavin <=> FMN. ATP + Riboflavin <=> ADP + FMN (R00549, EC 2.7.1.26). Catalysed by riboflavin kinase: RFK (128902536), 128902537.
FMN <=> FAD. ATP + FMN <=> Diphosphate + FAD (R00161, EC 2.7.7.2). Catalysed by FAD synthetase: FLAD1 (128900877).
4-Hydroxybenzoate + all-trans-Polyprenyl diphosphate <=> 4-Hydroxy-3-polyprenylbenzoate. all-trans-Polyprenyl diphosphate + 4-Hydroxybenzoate <=> 4-Hydroxy-3-polyprenylbenzoate + Diphosphate (R05000, EC 2.5.1.39). Catalysed by 4-hydroxybenzoate polyprenyltransferase: COQ2 (128910236).
2-Methoxy-6-all-trans-polyprenyl-1,4-benzoquinol <=> 5-Methoxy-2-methyl-3-(all-trans-polyprenyl)benzene-1,4-diol. S-Adenosyl-L-methionine + 2-Methoxy-6-all-trans-polyprenyl-1,4-benzoquinol <=> S-Adenosyl-L-homocysteine + 5-Methoxy-2-methyl-3-(all-trans-polyprenyl)benzene-1,4-diol (R09737, EC 2.1.1.201). Catalysed by 2-methoxy-6-polyprenyl-1,4-benzoquinol methylase: COQ5 (128916991).
5-Methoxy-2-methyl-3-(all-trans-polyprenyl)benzene-1,4-diol <=> 3-Demethylubiquinol. 5-Methoxy-2-methyl-3-(all-trans-polyprenyl)benzene-1,4-diol + Reduced acceptor + Oxygen <=> 3-Demethylubiquinol + Acceptor + H2O (R12067, EC 1.14.99.60). Catalysed by 3-demethoxyubiquinol 3-hydroxylase: COQ7 (128914267).
D-Fructose 6-phosphate <=> D-Mannose 6-phosphate. D-Mannose 6-phosphate <=> D-Fructose 6-phosphate (R00772, EC 5.3.1.8). Catalysed by mannose-6-phosphate isomerase: MPI (128914884).
D-Mannose 6-phosphate <=> D-Mannose 1-phosphate (R01818, EC 5.4.2.8). Catalysed by phosphomannomutase: PMM1 (128905455), PMM2 (128914306).
D-Mannose 1-phosphate <=> GDP-mannose. GTP + D-Mannose 1-phosphate <=> Diphosphate + GDP-mannose (R00885, EC 2.7.7.13). Catalysed by mannose-1-phosphate guanylyltransferase: GMPPA (128913005), GMPPB (128915633).
L-Methionine <=> S-Adenosyl-L-methionine. Orthophosphate + Diphosphate + S-Adenosyl-L-methionine <=> ATP + L-Methionine + H2O (R00177, EC 2.5.1.6). Catalysed by S-adenosylmethionine synthetase: MAT2A (128900047), 128902995, MAT1A (128910885), MAT2B (128916067).
L-Tryptophan <=> Tryptamine. L-Tryptophan <=> Tryptamine + CO2 (R00685, EC 4.1.1.105, 4.1.1.28). Catalysed by aromatic-L-amino-acid/L-tryptophan decarboxylase: DDC (128905809).
Amylose <=> Starch (R02110, EC 2.4.1.18). Catalysed by 1,4-alpha-glucan branching enzyme: GBE1 (128905337).
L-Aspartate <=> beta-Alanine. L-Aspartate <=> beta-Alanine + CO2 (R00489, EC 4.1.1.11, 4.1.1.15). Catalysed by glutamate decarboxylase: 128905089, GAD2 (128905436), GAD1 (128912993); sulfinoalanine decarboxylase / aspartate 1-decarboxylase: GADL1 (128906126).
dTDP-glucose <=> dTDP-4-oxo-6-deoxy-D-glucose. dTDP-glucose <=> dTDP-4-oxo-6-deoxy-D-glucose + H2O (R06513, EC 4.2.1.46). Catalysed by dTDP-glucose 4,6-dehydratase: TGDS (128905675).
Phenylpyruvate <=> L-Phenylalanine. L-Phenylalanine + 2-Oxoglutarate <=> Phenylpyruvate + L-Glutamate (R00694, EC 2.6.1.1, 2.6.1.5). Catalysed by tyrosine aminotransferase: TAT (128908326); aspartate aminotransferase, cytoplasmic: GOT1 (128911685); aspartate aminotransferase, mitochondrial: GOT2 (128909043).
24-Methylenecholesterol <=> 24-epi-Campesterol. 24-Methylenecholesterol + NADPH + H+ <=> 24-epi-Campesterol + NADP+ (R11096, EC 1.3.1.-). Catalysed by Delta24-sterol reductase: DHCR24.
trans,trans-Farnesyl diphosphate <=> ditrans,polycis-Polyprenyl diphosphate. trans,trans-Farnesyl diphosphate + n Isopentenyl diphosphate <=> ditrans,polycis-Polyprenyl diphosphate + n Diphosphate (R05556, EC 2.5.1.87). Catalysed by ditrans,polycis-polyprenyl diphosphate synthase: DHDDS (128918839); dehydrodolichyl diphosphate syntase complex subunit NUS1: NUS1 (128906933).
trans,trans-Farnesyl diphosphate <=> all-trans-Decaprenyl diphosphate. trans,trans-Farnesyl diphosphate + 7 Isopentenyl diphosphate <=> all-trans-Decaprenyl diphosphate + 7 Diphosphate (R09249, EC 2.5.1.91). Catalysed by decaprenyl-diphosphate synthase subunit 1: PDSS1 (128905970); decaprenyl-diphosphate synthase subunit 2: PDSS2 (128906983).
trans,trans-Farnesyl diphosphate <=> S-Farnesyl protein. trans,trans-Farnesyl diphosphate + Protein-cysteine <=> S-Farnesyl protein + Diphosphate (R09844, EC 2.5.1.58). Catalysed by protein farnesyltransferase subunit beta: FNTB (128909636); protein farnesyltransferase/geranylgeranyltransferase type-1 subunit alpha: FNTA (128903023).
S-Farnesyl protein <=> Protein C-terminal S-farnesyl-L-cysteine. S-Farnesyl protein + H2O <=> Protein C-terminal S-farnesyl-L-cysteine + Peptide (R09845, EC 3.4.24.84). Catalysed by STE24 endopeptidase: ZMPSTE24 (128918929); intramembrane prenyl-peptidase: RCE1 (128901809).
Protein C-terminal S-farnesyl-L-cysteine <=> Protein C-terminal S-farnesyl-L-cysteine methyl ester. S-Adenosyl-L-methionine + Protein C-terminal S-farnesyl-L-cysteine <=> S-Adenosyl-L-homocysteine + Protein C-terminal S-farnesyl-L-cysteine methyl ester (R04496, EC 2.1.1.100). Catalysed by protein-S-isoprenylcysteine O-methyltransferase: ICMT (128918396).
Farnesylcysteine <=> 2-trans,6-trans-Farnesal. Farnesylcysteine + Oxygen + H2O <=> 2-trans,6-trans-Farnesal + L-Cysteine + Hydrogen peroxide (R09562, EC 1.8.3.5, 1.8.3.6). Catalysed by prenylcysteine oxidase / farnesylcysteine lyase: PCYOX1 (128900111), PCYOX1L (128916119).
Lanosterol <=> 4,4-Dimethyl-5alpha-cholesta-8,14,24-trien-3beta-ol. Lanosterol + 6 Reduced ferredoxin + 6 H+ + 3 Oxygen <=> 4,4-Dimethyl-5alpha-cholesta-8,14,24-trien-3beta-ol + Formate + 6 Oxidized ferredoxin + 4 H2O (R12323, EC 1.14.15.36). Catalysed by sterol 14alpha-demethylase: 128904732.
Zymosterol <=> 5alpha-Cholest-8-en-3beta-ol. Zymosterol + NADPH + H+ <=> 5alpha-Cholest-8-en-3beta-ol + NADP+ (R07498, EC 1.3.1.72). Catalysed by Delta24-sterol reductase: DHCR24.
Acyl-carrier protein + Malonyl-CoA <=> Malonyl-[acyl-carrier protein]. Malonyl-CoA + Acyl-carrier protein <=> CoA + Malonyl-[acyl-carrier protein] (R01626, EC 2.3.1.39). Catalysed by [acyl-carrier-protein] S-malonyltransferase: MCAT (128908738).
Acetyl-CoA + Oxaloacetate <=> Citrate. ATP + Citrate + CoA <=> ADP + Orthophosphate + Acetyl-CoA + Oxaloacetate (R00352, EC 2.3.3.8). Catalysed by ATP citrate (pro-S)-lyase: ACLY (128919164).
Acetyl-CoA <=> Malonyl-CoA. ATP + Acetyl-CoA + HCO3- <=> ADP + Orthophosphate + Malonyl-CoA (R00742, EC 6.4.1.2). Catalysed by acetyl-CoA carboxylase / biotin carboxylase 2: ACACB (128917225); acetyl-CoA carboxylase / biotin carboxylase 1: ACACA (128912648).
Acetaldehyde <=> Acetate. Acetaldehyde + NAD+ + H2O <=> Acetate + NADH + H+ (R00710, EC 1.2.1.3). Catalysed by aldehyde dehydrogenase (NAD+): 128912364, 128912365, ALDH2 (128916890); aldehyde dehydrogenase family 9 member A1: ALDH9A1 (128913600); aldehyde dehydrogenase family 7 member A1: ALDH7A1 (128902774).
Acetate <=> Acetyl-CoA. ATP + Acetate + CoA <=> AMP + Diphosphate + Acetyl-CoA (R00235, EC 6.2.1.1). Catalysed by acetyl-CoA synthetase: ACSS1 (128907028), 128909082, ACSS2 (128916480).
Propanoyl-CoA + Acetyl-CoA <=> 2-Methylacetoacetyl-CoA. Propanoyl-CoA + Acetyl-CoA <=> CoA + 2-Methylacetoacetyl-CoA (R00927, EC 2.3.1.16). Catalysed by acetyl-CoA acyltransferase 2: 128902111, 128902953; acetyl-CoA acyltransferase: HADHB; acetyl-CoA acyltransferase 1: ACAA1.
cis-beta-D-Glucosyl-2-hydroxycinnamate <=> cis-2-Hydroxycinnamate. cis-beta-D-Glucosyl-2-hydroxycinnamate + H2O <=> cis-2-Hydroxycinnamate + D-Glucose (R04998, EC 3.2.1.21). Catalysed by beta-glucosidase: 128918892.
Very-long-chain acyl-CoA + Malonyl-CoA <=> Very-long-chain 3-oxoacyl-CoA. Very-long-chain acyl-CoA + Malonyl-CoA <=> Very-long-chain 3-oxoacyl-CoA + CO2 + CoA (R10825, EC 2.3.1.199). Catalysed by elongation of very long chain fatty acids protein 6: ELOVL6 (128910107); elongation of very long chain fatty acids protein 2: ELOVL2 (128905566); elongation of very long chain fatty acids protein 5: ELOVL5 (128907243); elongation of very long chain fatty acids protein 1: ELOVL1 (128913558); elongation of very long chain fatty acids protein 4: 128904387, ELOVL4 (128906719); elongation of very long chain fatty acids protein 7: ELOVL7 (128902757).
Malonyl-CoA <=> Dodecanoyl-[acyl-carrier protein]. Malonyl-CoA + Acetyl-CoA <=> Dodecanoyl-[acyl-carrier protein] (R11671). Catalysed by [acyl-carrier-protein] S-malonyltransferase: MCAT.
4-Hydroxybenzoate + all-trans-Nonaprenyl diphosphate <=> 3-Nonaprenyl-4-hydroxybenzoate. all-trans-Nonaprenyl diphosphate + 4-Hydroxybenzoate <=> Diphosphate + 3-Nonaprenyl-4-hydroxybenzoate (R07273, EC 2.5.1.39). Catalysed by 4-hydroxybenzoate polyprenyltransferase: COQ2.
(9Z,12Z,15Z)-Octadecatrienoic acid <=> Stearidonic acid. (9Z,12Z,15Z)-Octadecatrienoic acid + Reduced acceptor + Oxygen <=> Stearidonic acid + Acceptor + 2 H2O (R07861, EC 1.14.19.-). Catalysed by acyl-CoA 6-desaturase (Delta-6 desaturase): FADS2 (128908397).
L-Aspartate <=> Oxaloacetate. L-Aspartate + 2-Oxoglutarate <=> Oxaloacetate + L-Glutamate (R00355, EC 2.6.1.1). Catalysed by aspartate aminotransferase, cytoplasmic: GOT1; aspartate aminotransferase, mitochondrial: GOT2.
Pyruvate <=> Phosphoenolpyruvate. ATP + Pyruvate <=> ADP + Phosphoenolpyruvate (R00200, EC 2.7.1.40). Catalysed by pyruvate kinase: PKM (128915010).
Pyruvate <=> Acetyl-CoA. Pyruvate + CoA + NAD+ <=> Acetyl-CoA + CO2 + NADH + H+ (R00209, EC 1.2.1.104). Catalysed by pyruvate dehydrogenase E1 component subunit alpha: PDHA1 (128917817); pyruvate dehydrogenase E1 component subunit beta: PDHB (128915534); dihydrolipoyl dehydrogenase: DLD; pyruvate dehydrogenase E2 component (dihydrolipoyllysine-residue acetyltransferase): DLAT (128918681).
Oxaloacetate <=> Phosphoenolpyruvate. GTP + Oxaloacetate <=> GDP + Phosphoenolpyruvate + CO2 (R00431, EC 4.1.1.32). Catalysed by phosphoenolpyruvate carboxykinase (GTP): 128903950, PCK1 (128916603).
Oxaloacetate <=> Phosphoenolpyruvate. ITP + Oxaloacetate <=> IDP + Phosphoenolpyruvate + CO2 (R00726, EC 4.1.1.32). Catalysed by phosphoenolpyruvate carboxykinase (GTP): 128903950, PCK1.
Sinapyl alcohol <=> Syringyl lignin (R03919, EC 1.11.1.7). Catalysed by peroxiredoxin 6: PRDX6 (128913338).
3,4-Dihydroxy-L-phenylalanine <=> Dopamine. 3,4-Dihydroxy-L-phenylalanine <=> Dopamine + CO2 (R02080, EC 4.1.1.28). Catalysed by aromatic-L-amino-acid/L-tryptophan decarboxylase: DDC.
Dopamine <=> 3,4-Dihydroxyphenylacetaldehyde. Dopamine + H2O + Oxygen <=> 3,4-Dihydroxyphenylacetaldehyde + Ammonia + Hydrogen peroxide (R04300, EC 1.4.3.21, 1.4.3.4). Catalysed by monoamine oxidase: 128909271, 128909277; primary-amine oxidase: 128919185, 128919186, 128919188.
L-Tyrosine <=> 3-(4-Hydroxyphenyl)pyruvate. L-Tyrosine + H2O + Oxygen <=> 3-(4-Hydroxyphenyl)pyruvate + Ammonia + Hydrogen peroxide (R00729, EC 1.4.3.2). Catalysed by L-amino-acid oxidase: IL4I1 (128901647).
L-Tyrosine <=> 3,4-Dihydroxy-L-phenylalanine. L-Tyrosine + Oxygen <=> 3,4-Dihydroxy-L-phenylalanine + H2O (R00731, EC 1.14.18.1). Catalysed by tyrosinase: TYR (128904187).
L-Tyrosine <=> 3-(4-Hydroxyphenyl)pyruvate. L-Tyrosine + 2-Oxoglutarate <=> 3-(4-Hydroxyphenyl)pyruvate + L-Glutamate (R00734, EC 2.6.1.1, 2.6.1.5). Catalysed by tyrosine aminotransferase: TAT; aspartate aminotransferase, cytoplasmic: GOT1; aspartate aminotransferase, mitochondrial: GOT2.
L-Tyrosine <=> Tyramine. L-Tyrosine <=> Tyramine + CO2 (R00736, EC 4.1.1.28). Catalysed by aromatic-L-amino-acid/L-tryptophan decarboxylase: DDC.
Tyramine <=> Dopamine. Tyramine + Oxygen + NADH + H+ <=> Dopamine + NAD+ + H2O (R02383, EC 1.14.18.1). Catalysed by tyrosinase: TYR.
L-Tyrosine <=> 3,4-Dihydroxy-L-phenylalanine. L-Tyrosine + Tetrahydrobiopterin + Oxygen <=> 3,4-Dihydroxy-L-phenylalanine + 4a-Hydroxytetrahydrobiopterin (R07212, EC 1.14.16.2). Catalysed by tyrosine 3-monooxygenase: 128906640, TH (128908897).
Coniferyl alcohol <=> Guaiacyl lignin (R02596, EC 1.11.1.7). Catalysed by peroxiredoxin 6: PRDX6.
4-Coumaryl alcohol <=> p-Hydroxyphenyl lignin (R04007, EC 1.11.1.7). Catalysed by peroxiredoxin 6: PRDX6.
Dimethylallyl diphosphate <=> tRNA containing 6-isopentenyladenosine. Dimethylallyl diphosphate + tRNA adenine <=> Diphosphate + tRNA containing 6-isopentenyladenosine (R01122, EC 2.5.1.75). Catalysed by tRNA dimethylallyltransferase: TRIT1 (128918947).
Menaquinol <=> 2,3-Epoxymenaquinone. 2,3-Epoxymenaquinone + Gla protein + H2O <=> Menaquinol + Gla protein precursor + CO2 + Oxygen (R09991, EC 4.1.1.90). Catalysed by vitamin K-dependent gamma-carboxylase: GGCX (128900144).
Menaquinone <=> 2,3-Epoxymenaquinone. 2,3-Epoxymenaquinone + Dithiothreitol <=> Menaquinone + Oxidized dithiothreitol + H2O (R09992, EC 1.17.4.4). Catalysed by vitamin-K-epoxide reductase (warfarin-sensitive): 128903532, VKORC1L1 (128912790).
Phylloquinone <=> Vitamin K1 epoxide. Phylloquinone + Oxidized dithiothreitol + H2O <=> Vitamin K1 epoxide + Dithiothreitol (R03511, EC 1.17.4.4). Catalysed by vitamin-K-epoxide reductase (warfarin-sensitive): 128903532, VKORC1L1.
Phylloquinol <=> Vitamin K1 epoxide. Gla protein + Vitamin K1 epoxide + H2O <=> Gla protein precursor + Phylloquinol + CO2 + Oxygen (R05144, EC 4.1.1.90). Catalysed by vitamin K-dependent gamma-carboxylase: GGCX.
L-Histidine <=> Histamine. L-Histidine <=> Histamine + CO2 (R01167, EC 4.1.1.22). Catalysed by histidine decarboxylase: HDC (128914582).
2-Oxoglutarate <=> Succinyl-CoA. 2-Oxoglutarate + CoA + NAD+ <=> Succinyl-CoA + CO2 + NADH + H+ (R08549, EC 1.2.1.105). Catalysed by 2-oxoglutarate dehydrogenase E1 component: OGDHL (128911824), OGDH (128919549); dihydrolipoyl dehydrogenase: DLD; 2-oxoglutarate dehydrogenase E2 component (dihydrolipoamide succinyltransferase): DLST (128908923).
L-Glutamate <=> L-Glutamyl 5-phosphate. ATP + L-Glutamate <=> ADP + L-Glutamyl 5-phosphate (R00239, EC 2.7.2.11). Catalysed by delta-1-pyrroline-5-carboxylate synthetase: ALDH18A1 (128911231).
Uroporphyrinogen I <=> Coproporphyrinogen I. Uroporphyrinogen I <=> Coproporphyrinogen I + 4 CO2 (R04972, EC 4.1.1.37). Catalysed by uroporphyrinogen decarboxylase: UROD.
Coproporphyrinogen III <=> Coproporphyrin III. Coproporphyrinogen III + 3 Oxygen <=> Coproporphyrin III + 3 Hydrogen peroxide (R04178, EC 1.3.3.15). Catalysed by protoporphyrinogen/coproporphyrinogen III oxidase: PPOX.
Heme <=> Biliverdin. Heme + 3 [Reduced NADPH---hemoprotein reductase] + 3 Oxygen <=> Biliverdin + CO + Fe2+ + 3 [Oxidized NADPH---hemoprotein reductase] + 3 H2O (R00311, EC 1.14.14.18). Catalysed by heme oxygenase 1: HMOX1 (128904117); heme oxygenase 2: HMOX2 (128914313).
Heme <=> Heme O. Heme + H2O + trans,trans-Farnesyl diphosphate <=> Heme O + Diphosphate (R07411, EC 2.5.1.141). Catalysed by heme o synthase: 128917909.
Heme O <=> Heme A. Heme O + H2O + 2 Acceptor <=> Heme A + 2 Reduced acceptor (R07412, EC 1.17.99.9). Catalysed by heme a synthase: COX15 (128910789).
3-Phospho-D-glycerate <=> 3-Phospho-D-glyceroyl phosphate. ATP + 3-Phospho-D-glycerate <=> ADP + 3-Phospho-D-glyceroyl phosphate (R01512, EC 2.7.2.3). Catalysed by phosphoglycerate kinase: PGK1 (128914913).
3-Phospho-D-glycerate <=> 3-Phosphonooxypyruvate. 3-Phospho-D-glycerate + NAD+ <=> 3-Phosphonooxypyruvate + NADH + H+ (R01513, EC 1.1.1.95). Catalysed by D-3-phosphoglycerate dehydrogenase / 2-oxoglutarate reductase: PHGDH (128914366).
L-Serine <=> Pyruvate. L-Serine <=> Pyruvate + Ammonia (R00220, EC 4.3.1.17, 4.3.1.19). Catalysed by threonine dehydratase: 128911421; L-serine/L-threonine ammonia-lyase: SDSL (128917118).
L-Serine <=> O-Phospho-L-serine. O-Phospho-L-serine + H2O <=> L-Serine + Orthophosphate (R00582, EC 3.1.3.3). Catalysed by phosphoserine phosphatase: PSPH (128912960).
O-Phospho-L-serine <=> 3-Phosphonooxypyruvate. O-Phospho-L-serine + 2-Oxoglutarate <=> 3-Phosphonooxypyruvate + L-Glutamate (R04173, EC 2.6.1.52). Catalysed by phosphoserine aminotransferase: PSAT1 (128902837).
L-Serine <=> L-Cysteine. L-Serine + Hydrogen sulfide <=> L-Cysteine + H2O (R00891, EC 4.2.1.22). Catalysed by cystathionine beta-synthase: 128903858, 128905615.
L-Serine <=> L-Cystathionine. L-Serine + L-Homocysteine <=> L-Cystathionine + H2O (R01290, EC 4.2.1.22). Catalysed by cystathionine beta-synthase: 128903858, 128905615.
L-Cystathionine <=> L-Cysteine. L-Cystathionine + H2O <=> L-Cysteine + Ammonia + 2-Oxobutanoate (R01001, EC 4.4.1.1). Catalysed by cystathionine gamma-lyase: CTH (128913871).
L-Cystathionine <=> L-Homocysteine. L-Cystathionine + H2O <=> L-Homocysteine + Ammonia + Pyruvate (R01286, EC 4.4.1.13). Catalysed by kynurenine---oxoglutarate transaminase / cysteine-S-conjugate beta-lyase / glutamine---phenylpyruvate transaminase: KYAT3 (128913649), KYAT1 (128917383).
L-Homocysteine <=> L-Methionine. 5-Methyltetrahydrofolate + L-Homocysteine <=> Tetrahydrofolate + L-Methionine (R00946, EC 2.1.1.13). Catalysed by 5-methyltetrahydrofolate--homocysteine methyltransferase: MTR (128906980).
2-Oxo-5-methylthiopentanoic acid <=> Homomethionine. 2-Oxo-5-methylthiopentanoic acid + L-Amino acid <=> Homomethionine + 2-Oxo acid (R08622, EC 2.6.1.-). Catalysed by branched-chain amino acid aminotransferase: 128903231, BCAT1.
L-Homocysteine <=> L-Methionine. Betaine + L-Homocysteine <=> N,N-Dimethylglycine + L-Methionine (R02821, EC 2.1.1.5). Catalysed by betaine-homocysteine S-methyltransferase: 128902458.
D-Glycerate <=> 2-Phospho-D-glycerate. D-Glycerate + ATP <=> 2-Phospho-D-glycerate + ADP (R08572, EC 2.7.1.165). Catalysed by glycerate 2-kinase: GLYCTK (128915893).
2-Phospho-D-glycerate <=> Phosphoenolpyruvate. 2-Phospho-D-glycerate <=> Phosphoenolpyruvate + H2O (R00658, EC 4.2.1.11). Catalysed by enolase 1/2/3: ENO2 (128904219), ENO1 (128918268); enolase 4: ENO4 (128911603).
2-Phospho-D-glycerate <=> 3-Phospho-D-glycerate (R01518, EC 5.4.2.11). Catalysed by 2,3-bisphosphoglycerate-dependent phosphoglycerate mutase: PGAM1 (128910863); bisphosphoglycerate/phosphoglycerate mutase: BPGM (128904048).
Ammonia <=> L-Glutamine. L-Glutamine + H2O <=> L-Glutamate + Ammonia (R00256, EC 3.5.1.2, 6.3.5.5). Catalysed by glutaminase: GLS (128913183); carbamoyl-phosphate synthase / aspartate carbamoyltransferase / dihydroorotase: CAD.
L-Proline <=> (S)-1-Pyrroline-5-carboxylate. L-Proline + NAD+ <=> (S)-1-Pyrroline-5-carboxylate + NADH + H+ (R01248, EC 1.5.1.2). Catalysed by pyrroline-5-carboxylate reductase: PYCR3 (128905779), PYCR1 (128918028).
L-Proline <=> (S)-1-Pyrroline-5-carboxylate. L-Proline + NADP+ <=> (S)-1-Pyrroline-5-carboxylate + NADPH + H+ (R01251, EC 1.5.1.2). Catalysed by pyrroline-5-carboxylate reductase: PYCR3, PYCR1.
L-Proline <=> (S)-1-Pyrroline-5-carboxylate. L-Proline + Quinone <=> (S)-1-Pyrroline-5-carboxylate + Hydroquinone (R01253, EC 1.5.5.2). Catalysed by proline dehydrogenase: PRODH (128917062).
ATP + Glycerol <=> ADP + sn-Glycerol 3-phosphate (R00847, EC 2.7.1.30). Catalysed by glycerol kinase: GK (128918978).
ATP + Glycerone <=> ADP + Glycerone phosphate (R01011, EC 2.7.1.29). Catalysed by triose/dihydroxyacetone kinase / FAD-AMP lyase (cyclizing): TKFC (128909622).
ADP <=> ATP. ATP + H2O <=> ADP + Orthophosphate (R00086, EC 3.6.1.15, 3.6.1.5, 3.6.1.-). Catalysed by adenosinetriphosphatase: ENTPD2 (128917451); apyrase: ENTPD3 (128905135), ENTPD1 (128911284), 128917362, 128917477, 128917503; nucleoside-triphosphatase: NTPCR (128907652).
ATP + 1-Acylglycerol <=> ADP + 1-Acyl-sn-glycerol 3-phosphate (R02757, EC 2.7.1.94). Catalysed by acylglycerol kinase: AGK (128910318).
Links 1-Acylglycerol and Glycerol. 1-Acylglycerol + H2O <=> Glycerol + Fatty acid (R01351, EC 3.1.1.23). Catalysed by acylglycerol lipase: MGLL (128915638).
Links Glycerol and D-Glyceraldehyde. Glycerol + NAD+ <=> D-Glyceraldehyde + NADH + H+ (R01036, EC 1.1.1.21). Catalysed by aldehyde reductase: 128907529, 128908482, 128908485, 128908490.
Links D-Glyceraldehyde and D-Glycerate. D-Glyceraldehyde + NAD+ + H2O <=> D-Glycerate + NADH + H+ (R01752, EC 1.2.1.3). Catalysed by aldehyde dehydrogenase (NAD+): 128912364, 128912365, ALDH2; aldehyde dehydrogenase family 9 member A1: ALDH9A1; aldehyde dehydrogenase family 7 member A1: ALDH7A1.
Links Glycerol and Triacylglycerol. Glycerol + Fatty acid <=> Triacylglycerol (R01350, EC 3.1.1.34). Catalysed by lipoprotein lipase: LPL (128902557).
Links Triacylglycerol and 1,2-Diacyl-sn-glycerol. Triacylglycerol + H2O <=> 1,2-Diacyl-sn-glycerol + Fatty acid (R02250, EC 3.1.1.3). Catalysed by bile salt-stimulated lipase: 128917435, 128917437; pancreatic triacylglycerol lipase: 128911170; pancreatic lipase-related protein 3: 128911169, 128911171; patatin-like phospholipase domain-containing protein 2: 128904139, PNPLA2 (128908432); hepatic triacylglycerol lipase: LIPC (128914645); endothelial lipase: 128902109, 128902941.

The pathway described above: Biosynthesis of secondary metabolites - Rissa tridactyla (black-legged kittiwake)
KEGG pathway rtd01110
Class: Pathway map
